One subsystem of Path2Models BMID000000142235, a genome-scale metabolic model of Escherichia coli (strain B / BL21-DE3): 3 reactions and 5 genes.
The model assigns no subsystems; reactions are grouped by the KEGG pathway of their KEGG reaction, so a group may be only a fragment of its pathway. Arrows are two-way because the pipeline did not curate directions.

reaction | equation | compartment | EC | gene rule | PMID
ATP:D-glucose 6-phosphotransferase | H(+) + beta-D-glucose 6-phosphate(2-) + ADP <=> ATP + D-glucopyranose | intracellular | 2.7.1.1, 2.7.1.2 | B21_02259 | -
FMNH2:NADP+ oxidoreductase | 2 H(+) + flavin mononucleotide + NADPH <=> FMNH2 + NADP(+) | intracellular | 1.5.1.-, 1.5.1.29, 1.5.1.38, 1.5.1.39 | B21_00948 or B21_03684 or MetaCyc_GIYE_972_MONOMER or MetaCyc_GIYE_3766_MONOMER | -
FMNH2:NAD+ oxidoreductase | 2 H(+) + NADH(2-) + flavin mononucleotide <=> FMNH2 + NAD(+) | intracellular | 1.5.1.-, 1.5.1.29, 1.5.1.39, 1.5.1.41, 1.5.1.42 | B21_03684 or B21_00948 | -

Genes: B21_02259, B21_00948, B21_03684, MetaCyc_GIYE_972_MONOMER, MetaCyc_GIYE_3766_MONOMER

Subsystem: Butirosin and neomycin biosynthesis